One subsystem of Gut microbiome atlas model msp_1263c, a genome-scale metabolic model of Prevotella sp. UBA641 (metagenomic species pangenome msp_1263c): 12 reactions.
The model file names no subsystems; reactions are grouped by the subsystem or pathway that their identifiers have in BiGG, VMH, KEGG or MetaCyc, so a group may be only a fragment of its pathway.

1. ATP:D-ribose 5-phosphotransferase, EC 2.7.1.15
   ATP + D-Ribose => ADP + ribose-5-phosphate  (cytosol)

2. ATP:D-ribose-5-phosphate pyrophosphotransferase, EC 2.7.6.1
   ATP + ribose-5-phosphate => AMP + PRPP  (cytosol)

3. D-Ribose-5-phosphate ketol-isomerase, EC 5.3.1.6
   ribose-5-phosphate <=> D-Ribulose5-phosphate  (cytosol)

4. D-Ribulose-5-phosphate 3-epimerase, EC 5.1.3.1
   D-Ribulose5-phosphate <=> D-Xylulose5-phosphate  (cytosol)

5. D-Ribose 1,5-phosphomutase, EC 5.4.2.2, 5.4.2.7
   Ribose 1-phosphate <=> ribose-5-phosphate  (cytosol)

6. 2-Deoxy-D-ribose-5-phosphate acetaldehyde-lyase, EC 4.1.2.4
   deoxyribose-5-phosphate <=> Acetaldehyde + Glyceraldehyde3-phosphate  (cytosol)

7. Sedoheptulose-7-phosphate:D-glyceraldehyde-3-phosphate, EC 2.2.1.1
   Glyceraldehyde3-phosphate + Sedoheptulose7-phosphate => ribose-5-phosphate + D-Xylulose5-phosphate  (cytosol)

8. 2-dehydro-3-deoxy-D-gluconate-6-phosphate, EC 4.1.2.14
   2-Keto-3-deoxy-6-phosphogluconate <=> Pyruvate + Glyceraldehyde3-phosphate  (cytosol)

9. ATP:2-dehydro-3-deoxy-D-gluconate 6-phosphotransferase, EC 2.7.1.45
   ATP + 2-keto-3-deoxygluconate => ADP + 2-Keto-3-deoxy-6-phosphogluconate  (cytosol)

10. 6-Phospho-D-gluconate hydro-lyase, EC 4.2.1.12
   6-Phospho-D-gluconate => H2O + 2-Keto-3-deoxy-6-phosphogluconate  (cytosol)

11. Deoxyribokinase, EC 2.7.1.15
   ADP + deoxyribose-5-phosphate <=> ATP + Thyminose  (cytosol)

12. glycerate kinase, EC 2.7.1.31
   ATP + Glycerate => ADP + 2-Phospho-D-glycerate  (cytosol)

Subsystem: Pentose phosphate pathway